Cardiolipin Biosynthesis CL(10:0/i-22:0/a-25:0/a-25:0) (SMP0182402, PW184094)

Organism: Homo sapiens
Category: Metabolite Pathway / Metabolic

Summary
Cardiolipin (CL) is an important component of the inner mitochondrial membrane where it constitutes about 20% of the total lipid composition. It is essential for the optimal function of numerous enzymes that are involved in mitochondrial energy metabolism (Wikipedia). Cardiolipin biosynthesis occurs mainly in the mitochondria, but there also exists an alternative synthesis route for CDP-diacylglycerol that takes place in the endoplasmic reticulum. This second route may supplement this pathway. All membrane-localized enzymes are coloured dark green in the image. First, dihydroxyacetone phosphate (or glycerone phosphate) from glycolysis is used by the cytosolic enzyme glycerol-3-phosphate dehydrogenase [NAD(+)] to synthesize sn-glycerol 3-phosphate. Second, the mitochondrial outer membrane enzyme glycerol-3-phosphate acyltransferase esterifies an acyl-group to the sn-1 position of sn-glycerol 3-phosphate to form 1-acyl-sn-glycerol 3-phosphate (lysophosphatidic acid or LPA). Third, the enzyme 1-acyl-sn-glycerol-3-phosphate acyltransferase converts LPA into phosphatidic acid (PA or 1,2-diacyl-sn-glycerol 3-phosphate) by esterifying an acyl-group to the sn-2 position of the glycerol backbone. PA is then transferred to the inner mitochondrial membrane to continue cardiolipin synthesis. Fourth, magnesium-dependent phosphatidate cytidylyltransferase catalyzes the conversion of PA into CDP-diacylglycerol. Fifth, CDP-diacylglycerol--glycerol-3-phosphate 3-phosphatidyltransferase synthesizes phosphatidylglycerophosphate (PGP). Sixth, phosphatidylglycerophosphatase and protein-tyrosine phosphatase dephosphorylates PGP to form phosphatidylglycerol (PG). Last, cardiolipin synthase catalyzes the synthesis of cardiolipin by transferring a phosphatidyl group from a second CDP-diacylglycerol to PG. It requires a divalent metal cation cofactor.

Reactions among these elements
1. Dihydroxyacetone phosphate + NADH => Glycerol 3-phosphate + NAD; catalysed by Glycerol-3-phosphate dehydrogenase [NAD(+)], cytoplasmic (GPD1)
2. Decanoyl-CoA + Glycerol 3-phosphate => Coenzyme A + LysoPA(10:0/0:0); catalysed by Glycerol-3-phosphate acyltransferase (GPAM), glycerol-3-phosphate acyltransferase
3. LysoPA(10:0/0:0) + Isodocosanoyl-CoA => Coenzyme A + PA(10:0/i-22:0); catalysed by 1-Acyl-sn-glycerol-3-phosphate acyltransferase epsilon

Proteins
Glycerol-3-phosphate dehydrogenase [NAD(+)], cytoplasmic (GPD1, P21695); 1-Acyl-sn-glycerol-3-phosphate acyltransferase epsilon (AGPAT5, Q9NUQ2); Phosphatidate cytidylyltransferase 2 (CDS2, O95674); CDP-diacylglycerol--glycerol-3-phosphate 3-phosphatidyltransferase, mitochondrial (PGS1, Q32NB8); Phosphatidylglycerophosphatase and protein-tyrosine phosphatase 1 (PTPMT1, Q8WUK0); Cardiolipin synthase (CRLS1, Q9UJA2); Glycerol-3-phosphate acyltransferase

Genes in the diagram
GPAM

Metabolites
CDP-DG(a-25:0/a-25:0); Coenzyme A; Cytidine monophosphate; Cytidine triphosphate; Decanoyl-CoA; Dihydroxyacetone phosphate; Glycerol 3-phosphate; Hydrogen Ion; Isodocosanoyl-CoA; LysoPA(10:0/0:0); NAD; NADH; PA(10:0/i-22:0); PG(16:0/16:0); Phosphate; Pyrophosphate; Water

References
PMID 16678169, PMID 21173190, PMID 22409430, PMID 16460752, PMID 24549054, PMID 7772607, PMID 14702039, PMID 17974005